Pathway: Mismatch repair - Rhodococcus sp. JS3073
KEGG pathway rhjs03430
Organism: Rhodococcus sp. JS3073 (Prokaryotes > Bacteria > Actinomycetota > Rhodococcus)
Derived from the reference map by orthology, which does not show that the pathway is active here.
Only part of this genome's gene assignments is listed here.
Class: Genetic Information Processing > Replication and repair

Genes:
* ligA (OYT95_04145): DNA ligase (NAD+) [K01972; EC 6.5.1.2]
* dnaE (OYT95_33490): DNA polymerase III subunit alpha [K02337; EC 2.7.7.7]
* dnaN (OYT95_19095): DNA polymerase III subunit beta [K02338; EC 2.7.7.7]
* holA (OYT95_32370): DNA polymerase III subunit delta [K02340; EC 2.7.7.7]
* OYT95_33205: DEDD exonuclease domain-containing protein [K02342; EC 2.7.7.7]
* xseA (OYT95_07305): exodeoxyribonuclease VII large subunit [K03601; EC 3.1.11.6]
* OYT95_07310: exodeoxyribonuclease VII small subunit [K03602; EC 3.1.11.6]
